Pathway: Carbon metabolism - Pseudomonas monsensis
KEGG pathway pmoe01200
Organism: Pseudomonas monsensis (Prokaryotes > Bacteria > other Gammaproteobacteria > Pseudomonas)
The steps and any description are KEGG's general ones. This genome's genes are matched to them by orthology.
Class: Pathway map

Carbon metabolism is the most basic aspect of life. This map presents an overall view of central carbon metabolism, where the number of carbons is shown for each compound denoted by a circle, excluding a cofactor (CoA, CoM, THF, or THMPT) that is replaced by an asterisk. The map contains carbon utilization pathways of glycolysis (map00010), pentose phosphate pathway (map00030), and citrate cycle (map00020), and six known carbon fixation pathways (map00710 and map00720) as well as some pathways of methane metabolism (map00680). The six carbon fixation pathways are: (1) reductive pentose phosphate cycle (Calvin cycle) in plants and cyanobacteria that perform oxygenic photosynthesis, (2) reductive citrate cycle in photosynthetic green sulfur bacteria and some chemolithoautotrophs, (3) 3-hydroxypropionate bi-cycle in photosynthetic green nonsulfur bacteria, two variants of 4-hydroxybutyrate pathways in Crenarchaeota called (4) hydroxypropionate-hydroxybutyrate cycle and (5) dicarboxylate-hydroxybutyrate cycle, and (6) reductive acetyl-CoA pathway in methanogenic bacteria.

Pentose phosphate pathway (Pentose phosphate cycle) (module M00004, complete in this genome):
Step 1: beta-D-Glucose 6-phosphate => D-Glucono-1,5-lactone 6-phosphate. beta-D-Glucose 6-phosphate + NADP+ <=> D-Glucono-1,5-lactone 6-phosphate + NADPH + H+ (R02736, EC 1.1.1.363, 1.1.1.49). Catalysed by glucose-6-phosphate 1-dehydrogenase: zwf (HV782_015810), zwf (HV782_022285). Alternatively: beta-D-Glucose 6-phosphate + NAD+ <=> D-Glucono-1,5-lactone 6-phosphate + NADH + H+ (R10907, EC 1.1.1.363). Catalysed by glucose-6-phosphate 1-dehydrogenase: zwf.
Step 2: D-Glucono-1,5-lactone 6-phosphate => 6-Phospho-D-gluconate. D-Glucono-1,5-lactone 6-phosphate + H2O <=> 6-Phospho-D-gluconate (R02035, EC 3.1.1.31). Catalysed by 6-phosphogluconolactonase: pgl (HV782_022280); 6-phosphogluconolactonase: HV782_012950.
Step 3: 6-Phospho-D-gluconate => D-Ribulose 5-phosphate. 6-Phospho-D-gluconate + NADP+ <=> D-Ribulose 5-phosphate + CO2 + NADPH + H+ (R01528, EC 1.1.1.44). Catalysed by 6-phosphogluconate dehydrogenase: gnd (HV782_015815). Alternatively: 6-Phospho-D-gluconate + NAD+ <=> D-Ribulose 5-phosphate + CO2 + NADH + H+ (R10221, EC 1.1.1.343). Catalysed by 6-phosphogluconate dehydrogenase: gnd.
Step 4: D-Ribulose 5-phosphate <=> D-Xylulose 5-phosphate (R01529, EC 5.1.3.1). Catalysed by ribulose-phosphate 3-epimerase: rpe (HV782_026450).
Step 5: From the product of step 3: D-Ribulose 5-phosphate <=> D-Ribose 5-phosphate. D-Ribose 5-phosphate <=> D-Ribulose 5-phosphate (R01056, EC 5.3.1.6). Catalysed by ribose 5-phosphate isomerase A: rpiA (HV782_027730).
Step 6: D-Ribose 5-phosphate + D-Xylulose 5-phosphate <=> Sedoheptulose 7-phosphate + D-Glyceraldehyde 3-phosphate. Sedoheptulose 7-phosphate + D-Glyceraldehyde 3-phosphate <=> D-Ribose 5-phosphate + D-Xylulose 5-phosphate (R01641, EC 2.2.1.1). Catalysed by transketolase: tkt (HV782_027165).
Step 7: Sedoheptulose 7-phosphate + D-Glyceraldehyde 3-phosphate <=> D-Erythrose 4-phosphate + D-Fructose 6-phosphate (R08575, EC 2.2.1.2). Catalysed by transaldolase: tal (HV782_019665).
Step 8: D-Erythrose 4-phosphate + D-Xylulose 5-phosphate <=> D-Fructose 6-phosphate + D-Glyceraldehyde 3-phosphate. D-Fructose 6-phosphate + D-Glyceraldehyde 3-phosphate <=> D-Erythrose 4-phosphate + D-Xylulose 5-phosphate (R01067, EC 2.2.1.1). Catalysed by transketolase: tkt.
Step 9: D-Fructose 6-phosphate <=> alpha-D-Glucose 6-phosphate. alpha-D-Glucose 6-phosphate <=> D-Fructose 6-phosphate (R13199, EC 5.3.1.9). Catalysed by glucose-6-phosphate isomerase: pgi (HV782_024815).
Step 10: alpha-D-Glucose 6-phosphate <=> beta-D-Glucose 6-phosphate (R02739, EC 5.3.1.9). Catalysed by glucose-6-phosphate isomerase: pgi.

Citrate cycle (TCA cycle, Krebs cycle) (module M00009, complete in this genome):
Step 1: Acetyl-CoA + Oxaloacetate <=> Citrate. Citrate + CoA <=> Acetyl-CoA + H2O + Oxaloacetate (R00351, EC 2.3.3.1, 2.3.3.5). Catalysed by citrate synthase: gltA (HV782_009070); 2-methylcitrate synthase: prpC (HV782_010000).
Step 2: Citrate => Isocitrate. Citrate <=> cis-Aconitate + H2O (R01325, EC 4.2.1.3). Catalysed by aconitate hydratase 2 / 2-methylisocitrate dehydratase: acnB (HV782_012035); aconitate hydratase A / 2-methylisocitrate dehydratase: acnA (HV782_019890). Then: Isocitrate <=> cis-Aconitate + H2O (R01900, EC 4.2.1.3). Catalysed by aconitate hydratase 2 / 2-methylisocitrate dehydratase: acnB; aconitate hydratase A / 2-methylisocitrate dehydratase: acnA. Alternatively: Citrate <=> Isocitrate (R01324, EC 4.2.1.3). Catalysed by aconitate hydratase 2 / 2-methylisocitrate dehydratase: acnB; aconitate hydratase A / 2-methylisocitrate dehydratase: acnA.
Step 3: Isocitrate => 2-Oxoglutarate. Isocitrate + NADP+ <=> Oxalosuccinate + NADPH + H+ (R01899, EC 1.1.1.42). Catalysed by isocitrate dehydrogenase: icd (HV782_018375), HV782_018380. Then: Oxalosuccinate <=> 2-Oxoglutarate + CO2 (R00268, EC 1.1.1.42). Catalysed by isocitrate dehydrogenase: icd, HV782_018380. Alternatively: Isocitrate + NADP+ <=> 2-Oxoglutarate + CO2 + NADPH + H+ (R00267, EC 1.1.1.42). Catalysed by isocitrate dehydrogenase: icd, HV782_018380.
Step 4: 2-Oxoglutarate + Enzyme N6-(lipoyl)lysine => [Dihydrolipoyllysine-residue succinyltransferase] S-succinyldihydrolipoyllysine. 2-Oxoglutarate + Thiamin diphosphate <=> 3-Carboxy-1-hydroxypropyl-ThPP + CO2 (R00621, EC 1.2.4.2). Catalysed by 2-oxoglutarate dehydrogenase E1 component: HV782_009095. Then: 3-Carboxy-1-hydroxypropyl-ThPP + Enzyme N6-(lipoyl)lysine <=> [Dihydrolipoyllysine-residue succinyltransferase] S-succinyldihydrolipoyllysine + Thiamin diphosphate (R03316, EC 1.2.4.2). Catalysed by 2-oxoglutarate dehydrogenase E1 component: HV782_009095. Alternatively: 2-Oxoglutarate + Enzyme N6-(lipoyl)lysine <=> [Dihydrolipoyllysine-residue succinyltransferase] S-succinyldihydrolipoyllysine + CO2 (R01700, EC 1.2.4.2). Catalysed by 2-oxoglutarate dehydrogenase E1 component: HV782_009095.
Step 5: [Dihydrolipoyllysine-residue succinyltransferase] S-succinyldihydrolipoyllysine => Succinyl-CoA + Enzyme N6-(dihydrolipoyl)lysine. Succinyl-CoA + Enzyme N6-(dihydrolipoyl)lysine <=> CoA + [Dihydrolipoyllysine-residue succinyltransferase] S-succinyldihydrolipoyllysine (R02570, EC 2.3.1.61). Catalysed by 2-oxoglutarate dehydrogenase E2 component (dihydrolipoamide succinyltransferase): odhB (HV782_009100).
Step 6: Enzyme N6-(dihydrolipoyl)lysine => Enzyme N6-(lipoyl)lysine. Enzyme N6-(dihydrolipoyl)lysine + NAD+ <=> Enzyme N6-(lipoyl)lysine + NADH + H+ (R07618, EC 1.8.1.4). Catalysed by dihydrolipoyl dehydrogenase: lpdA (HV782_000850), lpdA (HV782_009105), lpdA (HV782_017965).
Step 7: Succinyl-CoA <=> Succinate. ATP + Succinate + CoA <=> ADP + Orthophosphate + Succinyl-CoA (R00405, EC 6.2.1.5). Catalysed by succinyl-CoA synthetase alpha subunit: sucD (HV782_009115); succinyl-CoA synthetase beta subunit: sucC (HV782_009110). Alternatively: Succinyl-CoA + Acetate <=> Acetyl-CoA + Succinate (R10343, EC 2.8.3.18). Catalysed by succinyl-CoA:acetate CoA-transferase: HV782_001600.
Step 8: Succinate <=> Fumarate. Quinone + Succinate <=> Hydroquinone + Fumarate (R02164, EC 1.3.5.1). Catalysed by succinate dehydrogenase flavoprotein subunit: sdhA (HV782_009085); succinate dehydrogenase iron-sulfur subunit: HV782_009090; succinate dehydrogenase cytochrome b subunit: sdhC (HV782_009075); succinate dehydrogenase membrane anchor subunit: sdhD (HV782_009080).
Step 9: Fumarate <=> (S)-Malate. (S)-Malate <=> Fumarate + H2O (R01082, EC 4.2.1.2). Catalysed by fumarate hydratase, class I: HV782_022770; fumarate hydratase, class II: HV782_005300, HV782_020895.
Step 10: (S)-Malate => Oxaloacetate. (S)-Malate + Quinone <=> Oxaloacetate + Hydroquinone (R00361, EC 1.1.5.4). Catalysed by malate dehydrogenase (quinone): mqo (HV782_011825), mqo (HV782_024335).

Methylcitrate cycle (module M00982, complete in this genome):
Step 1: Oxaloacetate + Propanoyl-CoA <=> 2-Methylcitrate. 2-Methylcitrate + CoA <=> Propanoyl-CoA + Oxaloacetate + H2O (R00931, EC 2.3.3.5). Catalysed by 2-methylcitrate synthase: prpC.
Step 2: 2-Methylcitrate => 2-Methyl-trans-aconitate. 2-Methylcitrate <=> 2-Methyl-trans-aconitate + H2O (R11263, EC 4.2.1.117). Catalysed by 2-methylcitrate dehydratase (2-methyl-trans-aconitate forming): acnD (HV782_010005).
Step 3: 2-Methyl-trans-aconitate <=> (Z)-But-2-ene-1,2,3-tricarboxylate (R11264, EC 5.3.3.-). Catalysed by 2-methylaconitate isomerase: prpF (HV782_010010).
  Alternative to steps 2-3: 2-Methylcitrate => (Z)-But-2-ene-1,2,3-tricarboxylate. 2-Methylcitrate <=> (Z)-But-2-ene-1,2,3-tricarboxylate + H2O (R04424, EC 4.2.1.79). Catalysed by 2-methylcitrate dehydratase: prpD (HV782_010015).
Step 4: (Z)-But-2-ene-1,2,3-tricarboxylate <=> (2S,3R)-3-Hydroxybutane-1,2,3-tricarboxylate. (2S,3R)-3-Hydroxybutane-1,2,3-tricarboxylate <=> (Z)-But-2-ene-1,2,3-tricarboxylate + H2O (R04425, EC 4.2.1.99). Catalysed by aconitate hydratase 2 / 2-methylisocitrate dehydratase: acnB; aconitate hydratase A / 2-methylisocitrate dehydratase: acnA.
Step 5: (2S,3R)-3-Hydroxybutane-1,2,3-tricarboxylate <=> Succinate. (2S,3R)-3-Hydroxybutane-1,2,3-tricarboxylate <=> Pyruvate + Succinate (R00409, EC 4.1.3.30). Catalysed by isocitrate/methylisocitrate lyase: aceA (HV782_018420); methylisocitrate lyase: prpB (HV782_009995).
Step 6: Succinate <=> Fumarate. Reaction R02164 (sdhA, HV782_009090, sdhC, sdhD), as in step 8 of module M00009.
Step 7: Fumarate <=> (S)-Malate. Reaction R01082 (HV782_022770, HV782_005300, HV782_020895), as in step 9 of module M00009.
Step 8: (S)-Malate => Oxaloacetate. Reaction R00361 (mqo), as in step 10 of module M00009.

Glycolysis, core module involving three-carbon compounds (module M00002, complete in this genome):
Step 1: Glycerone phosphate <=> D-Glyceraldehyde 3-phosphate. D-Glyceraldehyde 3-phosphate <=> Glycerone phosphate (R01015, EC 5.3.1.1). Catalysed by triosephosphate isomerase (TIM): tpiA (HV782_004900).
Step 2: D-Glyceraldehyde 3-phosphate <=> 3-Phospho-D-glyceroyl phosphate. D-Glyceraldehyde 3-phosphate + Orthophosphate + NAD+ <=> 3-Phospho-D-glyceroyl phosphate + NADH + H+ (R01061, EC 1.2.1.12). Catalysed by glyceraldehyde 3-phosphate dehydrogenase (phosphorylating): HV782_019760, gap (HV782_022350).
Step 3: 3-Phospho-D-glyceroyl phosphate <=> 3-Phospho-D-glycerate. ATP + 3-Phospho-D-glycerate <=> ADP + 3-Phospho-D-glyceroyl phosphate (R01512, EC 2.7.2.3). Catalysed by phosphoglycerate kinase: HV782_027155.
Step 4: 3-Phospho-D-glycerate <=> 2-Phospho-D-glycerate. 2-Phospho-D-glycerate <=> 3-Phospho-D-glycerate (R01518, EC 5.4.2.12). Catalysed by 2,3-bisphosphoglycerate-independent phosphoglycerate mutase: gpmI (HV782_002715).
Step 5: 2-Phospho-D-glycerate <=> Phosphoenolpyruvate. 2-Phospho-D-glycerate <=> Phosphoenolpyruvate + H2O (R00658, EC 4.2.1.11). Catalysed by enolase 1/2/3: eno (HV782_006675).
Step 6: Phosphoenolpyruvate => Pyruvate. ATP + Pyruvate <=> ADP + Phosphoenolpyruvate (R00200, EC 2.7.1.40). Catalysed by pyruvate kinase: pyk (HV782_008980), pyk (HV782_022740).

Entner-Doudoroff pathway, glucose-6P => glyceraldehyde-3P + pyruvate (module M00008, complete in this genome):
Step 1: beta-D-Glucose 6-phosphate => D-Glucono-1,5-lactone 6-phosphate. Reaction R02736 (zwf), as in step 1 of module M00004.
Step 2: D-Glucono-1,5-lactone 6-phosphate => 6-Phospho-D-gluconate. Reaction R02035 (pgl, HV782_012950), as in step 2 of module M00004.
Step 3: 6-Phospho-D-gluconate => 2-Dehydro-3-deoxy-6-phospho-D-gluconate. 6-Phospho-D-gluconate <=> 2-Dehydro-3-deoxy-6-phospho-D-gluconate + H2O (R02036, EC 4.2.1.12). Catalysed by phosphogluconate dehydratase: edd (HV782_022345).
Step 4: 2-Dehydro-3-deoxy-6-phospho-D-gluconate <=> D-Glyceraldehyde 3-phosphate + Pyruvate (R05605, EC 4.1.2.14). Catalysed by 2-dehydro-3-deoxyphosphogluconate aldolase / (4S)-4-hydroxy-2-oxoglutarate aldolase: HV782_022275.

Glycine cleavage system (module M00621, complete in this genome):
Step 1: Glycine + Lipoylprotein <=> [Protein]-S8-aminomethyldihydrolipoyllysine + CO2 (R03425, EC 1.4.4.2). Catalysed by glycine cleavage system P protein (glycine dehydrogenase): gcvP (HV782_022435), gcvP (HV782_027940).
Step 2: [Protein]-S8-aminomethyldihydrolipoyllysine + Tetrahydrofolate <=> Dihydrolipoylprotein + 5,10-Methylenetetrahydrofolate + Ammonia (R04125, EC 2.1.2.10). Catalysed by glycine cleavage system T protein (aminomethyltransferase): gcvT (HV782_022445), gcvT (HV782_027955).
Step 3: Dihydrolipoylprotein => Lipoylprotein. Dihydrolipoylprotein + NAD+ <=> Lipoylprotein + NADH + H+ (R03815, EC 1.8.1.4). Catalysed by dihydrolipoyl dehydrogenase: lpdA.
Step 4: From the substrate of step 2: Glycine + Tetrahydrofolate => Ammonia + 5,10-Methylenetetrahydrofolate. Glycine + Tetrahydrofolate + NAD+ <=> 5,10-Methylenetetrahydrofolate + Ammonia + CO2 + NADH + H+ (R01221, EC 1.4.1.27). Catalysed by glycine cleavage system P protein (glycine dehydrogenase): gcvP; dihydrolipoyl dehydrogenase: lpdA; glycine cleavage system T protein (aminomethyltransferase): gcvT; glycine cleavage system H protein: gcvH (HV782_022430), gcvH (HV782_027950).

Serine biosynthesis, glycerate-3P => serine (module M00020, complete in this genome):
Step 1: 3-Phospho-D-glycerate => 3-Phosphonooxypyruvate. 3-Phospho-D-glycerate + NAD+ <=> 3-Phosphonooxypyruvate + NADH + H+ (R01513, EC 1.1.1.95). Catalysed by D-3-phosphoglycerate dehydrogenase / 2-oxoglutarate reductase: serA (HV782_027755).
Step 2: 3-Phosphonooxypyruvate => O-Phospho-L-serine. O-Phospho-L-serine + 2-Oxoglutarate <=> 3-Phosphonooxypyruvate + L-Glutamate (R04173, EC 2.6.1.52). Catalysed by phosphoserine aminotransferase: serC (HV782_020820).
Step 3: O-Phospho-L-serine => L-Serine. O-Phospho-L-serine + H2O <=> L-Serine + Orthophosphate (R00582, EC 3.1.3.3). Catalysed by phosphoserine phosphatase: serB (HV782_003495); phosphoserine / homoserine phosphotransferase: thrH (HV782_009965).

Cysteine biosynthesis, serine => cysteine (module M00021, complete in this genome):
Step 1: L-Serine => O-Acetyl-L-serine. L-Serine + Acetyl-CoA <=> O-Acetyl-L-serine + CoA (R00586, EC 2.3.1.30). Catalysed by serine O-acetyltransferase: HV782_002265, cysE (HV782_023740).
Step 2: O-Acetyl-L-serine + Hydrogen sulfide => L-Cysteine. O-Acetyl-L-serine + Hydrogen sulfide <=> L-Cysteine + Acetate (R00897, EC 2.5.1.47). Catalysed by cysteine synthase: HV782_007240, cysK (HV782_008040).

Reductive pentose phosphate cycle (Calvin cycle) (module M00165, partly present):
Step 1: CO2 + D-Ribulose 1,5-bisphosphate => 3-Phospho-D-glycerate. Reaction R00024. No gene is listed for this step.
Step 2: 3-Phospho-D-glycerate <=> 3-Phospho-D-glyceroyl phosphate. Reaction R01512 (HV782_027155), as in step 3 of module M00002.
Step 3: 3-Phospho-D-glyceroyl phosphate <=> D-Glyceraldehyde 3-phosphate. Reaction R01061 (HV782_019760, gap), as in step 2 of module M00002.
Step 4: D-Glyceraldehyde 3-phosphate <=> Glycerone phosphate. Reaction R01015 (tpiA), as in step 1 of module M00002.
Step 5: D-Glyceraldehyde 3-phosphate + Glycerone phosphate <=> D-Fructose 1,6-bisphosphate. D-Fructose 1,6-bisphosphate <=> Glycerone phosphate + D-Glyceraldehyde 3-phosphate (R01068, EC 4.1.2.13). Catalysed by fructose-bisphosphate aldolase, class II: fba (HV782_027140).
Step 6: D-Fructose 1,6-bisphosphate => D-Fructose 6-phosphate. D-Fructose 1,6-bisphosphate + H2O <=> D-Fructose 6-phosphate + Orthophosphate (R00762, EC 3.1.3.11). Catalysed by fructose-1,6-bisphosphatase I: HV782_002800.
Step 7: D-Fructose 6-phosphate + D-Glyceraldehyde 3-phosphate <=> D-Erythrose 4-phosphate + D-Xylulose 5-phosphate. Reaction R01067 (tkt), as in step 8 of module M00004.
Step 8: D-Erythrose 4-phosphate + Glycerone phosphate => Sedoheptulose 1,7-bisphosphate. Sedoheptulose 1,7-bisphosphate <=> Glycerone phosphate + D-Erythrose 4-phosphate (R01829, EC 4.1.2.13). Catalysed by fructose-bisphosphate aldolase, class II: fba.
Step 9: From the product of step 7: D-Erythrose 4-phosphate + D-Fructose 6-phosphate <=> Sedoheptulose 7-phosphate + D-Glyceraldehyde 3-phosphate. Reaction R08575 (tal), as in step 7 of module M00004.
Step 10: From the product of step 8: Sedoheptulose 1,7-bisphosphate => Sedoheptulose 7-phosphate. Reaction R01845. No gene is listed for this step.
Step 11: Sedoheptulose 7-phosphate + D-Glyceraldehyde 3-phosphate <=> D-Ribose 5-phosphate + D-Xylulose 5-phosphate. Reaction R01641 (tkt), as in step 6 of module M00004.
Step 12: D-Ribose 5-phosphate <=> D-Ribulose 5-phosphate. Reaction R01056 (rpiA), as in step 5 of module M00004.
Step 13: From the product of step 11: D-Xylulose 5-phosphate <=> D-Ribulose 5-phosphate. Reaction R01529 (rpe), as in step 4 of module M00004.
Step 14: D-Ribulose 5-phosphate => D-Ribulose 1,5-bisphosphate. Reaction R01523. No gene is listed for this step.

Formaldehyde assimilation, serine pathway (module M00346, partly present):
Step 1: Glycine => L-Serine. 5,10-Methylenetetrahydrofolate + Glycine + H2O <=> Tetrahydrofolate + L-Serine (R00945, EC 2.1.2.1). Catalysed by glycine hydroxymethyltransferase: HV782_008455, HV782_025160, HV782_026885.
Step 2: L-Serine => Hydroxypyruvate. Reaction R00588. No gene is listed for this step.
Step 3: Hydroxypyruvate => D-Glycerate. D-Glycerate + NAD+ <=> Hydroxypyruvate + NADH + H+ (R01388, EC 1.1.1.29). Catalysed by glycerate dehydrogenase: HV782_024270.
Step 4: D-Glycerate => 2-Phospho-D-glycerate. D-Glycerate + ATP <=> 2-Phospho-D-glycerate + ADP (R08572, EC 2.7.1.165). Catalysed by glycerate 2-kinase: HV782_008985.
Step 5: 2-Phospho-D-glycerate <=> Phosphoenolpyruvate. Reaction R00658 (eno), as in step 5 of module M00002.
Step 6: Phosphoenolpyruvate => Oxaloacetate. Orthophosphate + Oxaloacetate <=> H2O + Phosphoenolpyruvate + CO2 (R00345, EC 4.1.1.31). Catalysed by phosphoenolpyruvate carboxylase: ppc (HV782_006425).
Step 7: Oxaloacetate <=> (S)-Malate. Reaction R00342. No gene is listed for this step.
Step 8: (S)-Malate => L-Malyl-CoA. Reaction R01256. No gene is listed for this step.
Step 9: L-Malyl-CoA <=> Glyoxylate. Reaction R00473. No gene is listed for this step.
Step 10: Glyoxylate => Glycine. Reaction R00588. No gene is listed for this step.

Glyoxylate cycle (module M00012, partly present):
Step 1: Acetyl-CoA + Oxaloacetate <=> Citrate. Reaction R00351 (gltA, prpC), as in step 1 of module M00009.
Step 2: Citrate => cis-Aconitate. Reaction R01325 (acnB, acnA), as in step 2 of module M00009.
Step 3: cis-Aconitate => Isocitrate. Reaction R01900 (acnB, acnA), as in step 2 of module M00009.
Step 4: Isocitrate => Glyoxylate. Isocitrate <=> Succinate + Glyoxylate (R00479, EC 4.1.3.1). Catalysed by isocitrate/methylisocitrate lyase: aceA.
Step 5: Acetyl-CoA + Glyoxylate <=> (S)-Malate. (S)-Malate + CoA <=> Acetyl-CoA + H2O + Glyoxylate (R00472, EC 2.3.3.9). Catalysed by malate synthase: HV782_026760.
Step 6: (S)-Malate <=> Oxaloacetate. Reaction R00342. No gene is listed for this step.

Further reactions:
  Acetyl-CoA => Malonyl-CoA. ATP + Acetyl-CoA + HCO3- <=> ADP + Orthophosphate + Malonyl-CoA (R00742, EC 6.4.1.2). Catalysed by acetyl-CoA carboxylase, biotin carboxylase subunit: accC (HV782_004090); acetyl-CoA carboxylase carboxyl transferase subunit alpha: HV782_006655; acetyl-CoA carboxylase carboxyl transferase subunit beta: accD (HV782_010745); acetyl-CoA carboxylase biotin carboxyl carrier protein: accB (HV782_004095).
  3-Hydroxypropionyl-CoA => Propenoyl-CoA. 3-Hydroxypropionyl-CoA <=> Propenoyl-CoA + H2O (R03045, EC 4.2.1.17). Catalysed by 3-hydroxyacyl-CoA dehydrogenase / enoyl-CoA hydratase / 3-hydroxybutyryl-CoA epimerase: HV782_009780; 3-hydroxyacyl-CoA dehydrogenase / enoyl-CoA hydratase / 3-hydroxybutyryl-CoA epimerase / enoyl-CoA isomerase: fadB (HV782_019835).
  Crotonoyl-CoA <=> (S)-3-Hydroxybutanoyl-CoA. (S)-3-Hydroxybutanoyl-CoA <=> Crotonoyl-CoA + H2O (R03026, EC 4.2.1.17). Catalysed by 3-hydroxyacyl-CoA dehydrogenase / enoyl-CoA hydratase / 3-hydroxybutyryl-CoA epimerase: HV782_009780; 3-hydroxyacyl-CoA dehydrogenase / enoyl-CoA hydratase / 3-hydroxybutyryl-CoA epimerase / enoyl-CoA isomerase: fadB.
  (S)-3-Hydroxybutanoyl-CoA <=> Acetoacetyl-CoA. (S)-3-Hydroxybutanoyl-CoA + NAD+ <=> Acetoacetyl-CoA + NADH + H+ (R01975, EC 1.1.1.35). Catalysed by 3-hydroxyacyl-CoA dehydrogenase / enoyl-CoA hydratase / 3-hydroxybutyryl-CoA epimerase: HV782_009780; 3-hydroxyacyl-CoA dehydrogenase / enoyl-CoA hydratase / 3-hydroxybutyryl-CoA epimerase / enoyl-CoA isomerase: fadB.
  Acetoacetyl-CoA <=> Acetyl-CoA. 2 Acetyl-CoA <=> CoA + Acetoacetyl-CoA (R00238, EC 2.3.1.9). Catalysed by acetyl-CoA C-acetyltransferase: HV782_004275, HV782_009775, HV782_011700, HV782_015585.
  Pyruvate => Phosphoenolpyruvate. ATP + Pyruvate + H2O <=> AMP + Phosphoenolpyruvate + Orthophosphate (R00199, EC 2.7.9.2). Catalysed by pyruvate, water dikinase: ppsA (HV782_010040).
  (R)-3-Hydroxybutanoyl-CoA <=> Crotonoyl-CoA. (R)-3-Hydroxybutanoyl-CoA <=> Crotonoyl-CoA + H2O (R03027, EC 4.2.1.55). Catalysed by 3-hydroxybutyryl-CoA dehydratase: HV782_022250.
  Pyruvate => Oxaloacetate. ATP + Pyruvate + HCO3- <=> ADP + Orthophosphate + Oxaloacetate (R00344, EC 6.4.1.1). Catalysed by pyruvate carboxylase subunit A: HV782_000675; pyruvate carboxylase subunit B: oadA (HV782_000670).
  alpha-D-Glucose => alpha-D-Glucose 6-phosphate. ATP + alpha-D-Glucose <=> ADP + alpha-D-Glucose 6-phosphate (R01786, EC 2.7.1.2). Catalysed by glucokinase: HV782_022340.
  Hydrogen peroxide => Oxygen. 2 Hydrogen peroxide <=> Oxygen + 2 H2O (R00009, EC 1.11.1.6). Catalysed by catalase: katE (HV782_001350), HV782_016605, HV782_018755, katB (HV782_025210), HV782_026075.
  Acetyl phosphate <=> Acetyl-CoA. Acetyl-CoA + Orthophosphate <=> CoA + Acetyl phosphate (R00230, EC 2.3.1.8). Catalysed by phosphate acetyltransferase: pta (HV782_005460).
  Acetate => Acetyl-CoA. ATP + Acetate + CoA <=> AMP + Diphosphate + Acetyl-CoA (R00235, EC 6.2.1.1). Catalysed by acetyl-CoA synthetase: HV782_015595, acs (HV782_021945), acs (HV782_024820).
  10-Formyltetrahydrofolate => 5,10-Methenyltetrahydrofolate. 5,10-Methenyltetrahydrofolate + H2O <=> 10-Formyltetrahydrofolate + H+ (R01655, EC 3.5.4.9). Catalysed by methylenetetrahydrofolate dehydrogenase (NADP+) / methenyltetrahydrofolate cyclohydrolase: folD (HV782_018950).
  5,10-Methenyltetrahydrofolate => 5,10-Methylenetetrahydrofolate. 5,10-Methylenetetrahydrofolate + NADP+ <=> 5,10-Methenyltetrahydrofolate + NADPH (R01220, EC 1.5.1.5). Catalysed by methylenetetrahydrofolate dehydrogenase (NADP+) / methenyltetrahydrofolate cyclohydrolase: folD.
  5,10-Methylenetetrahydrofolate => 5-Methyltetrahydrofolate. 5-Methyltetrahydrofolate + NAD+ <=> 5,10-Methylenetetrahydrofolate + NADH + H+ (R07168, EC 1.5.1.54). Catalysed by methylenetetrahydrofolate reductase (NADH): metF (HV782_027235).
  Propanoyl-CoA => Propenoyl-CoA. Electron-transferring flavoprotein + Propanoyl-CoA <=> Reduced electron-transferring flavoprotein + Propenoyl-CoA (R04432, EC 1.3.8.1). Catalysed by butyryl-CoA dehydrogenase: HV782_015580.
  3-Oxopropanoate => Acetyl-CoA. 3-Oxopropanoate + CoA + NAD+ <=> Acetyl-CoA + CO2 + NADH + H+ (R00705, EC 1.2.1.18, 1.2.1.27). Catalysed by malonate-semialdehyde dehydrogenase (acetylating) / methylmalonate-semialdehyde dehydrogenase: HV782_004430, HV782_004525.
  3-Oxopropanoate => Acetyl-CoA. 3-Oxopropanoate + CoA + NADP+ <=> Acetyl-CoA + CO2 + NADPH + H+ (R00706, EC 1.2.1.18). Catalysed by malonate-semialdehyde dehydrogenase (acetylating) / methylmalonate-semialdehyde dehydrogenase: HV782_004430, HV782_004525.
  2-Dehydro-3-deoxy-D-gluconate => 2-Dehydro-3-deoxy-6-phospho-D-gluconate. ATP + 2-Dehydro-3-deoxy-D-gluconate <=> ADP + 2-Dehydro-3-deoxy-6-phospho-D-gluconate (R01541, EC 2.7.1.45). Catalysed by 2-dehydro-3-deoxygluconokinase: HV782_013490.
  Oxaloacetate => Phosphoenolpyruvate. ATP + Oxaloacetate <=> ADP + Phosphoenolpyruvate + CO2 (R00341, EC 4.1.1.49). Catalysed by phosphoenolpyruvate carboxykinase (ATP): HV782_002370.
  (S)-Malate <=> Pyruvate + CO2. (S)-Malate + NADP+ <=> Pyruvate + CO2 + NADPH + H+ (R00216, EC 1.1.1.40). Catalysed by malate dehydrogenase (oxaloacetate-decarboxylating)(NADP+): HV782_003055.
  D-Ribose 5-phosphate <=> 5-Phospho-alpha-D-ribose 1-diphosphate. ATP + D-Ribose 5-phosphate <=> AMP + 5-Phospho-alpha-D-ribose 1-diphosphate (R01049, EC 2.7.6.1). Catalysed by ribose-phosphate pyrophosphokinase: HV782_024485.
  Pyruvate => Acetyl-CoA. Pyruvate + CoA + NAD+ <=> Acetyl-CoA + CO2 + NADH + H+ (R00209, EC 1.2.1.104). Catalysed by pyruvate dehydrogenase E1 component: aceE (HV782_003250); dihydrolipoyl dehydrogenase: lpdA; pyruvate dehydrogenase E2 component (dihydrolipoyllysine-residue acetyltransferase): aceF (HV782_003245).
  Butanoyl-CoA => Crotonoyl-CoA. Butanoyl-CoA + FAD <=> FADH2 + Crotonoyl-CoA (R01175, EC 1.3.8.1). Catalysed by butyryl-CoA dehydrogenase: HV782_015580.
  D-Glyceraldehyde 3-phosphate => 3-Phospho-D-glycerate. D-Glyceraldehyde 3-phosphate + NADP+ + H2O <=> 3-Phospho-D-glycerate + NADPH + H+ (R01058, EC 1.2.1.9). Catalysed by glyceraldehyde-3-phosphate dehydrogenase (NADP+): HV782_016265.
  2-Oxoglutarate => Succinyl-CoA. 2-Oxoglutarate + CoA + NAD+ <=> Succinyl-CoA + CO2 + NADH + H+ (R08549, EC 1.2.1.105). Catalysed by 2-oxoglutarate dehydrogenase E1 component: HV782_009095; dihydrolipoyl dehydrogenase: lpdA; 2-oxoglutarate dehydrogenase E2 component (dihydrolipoamide succinyltransferase): odhB.
  alpha-D-Glucose 6-phosphate <=> beta-D-Fructose 6-phosphate (R02740, EC 5.3.1.9). Catalysed by glucose-6-phosphate isomerase: pgi.
  L-Serine => Ammonia + Pyruvate. L-Serine <=> Pyruvate + Ammonia (R00220, EC 4.3.1.17, 4.3.1.19). Catalysed by L-serine dehydratase: HV782_005665, HV782_022440, HV782_027025; threonine dehydratase: ilvA (HV782_014395), ilvA (HV782_027725).
  Ammonia => Carbamoyl phosphate. ATP + Ammonia + HCO3- <=> ADP + Carbamoyl phosphate + H2O (R00150, EC 2.7.2.2). Catalysed by carbamate kinase: arcC (HV782_022415).
  Formate => CO2. Formate + NAD+ <=> H+ + CO2 + NADH (R00519, EC 1.17.1.9). Catalysed by formate dehydrogenase major subunit: fdnG (HV782_014930); formate dehydrogenase iron-sulfur subunit: fdxH (HV782_014935); formate dehydrogenase subunit gamma: HV782_014940.
  D-Gluconic acid => 6-Phospho-D-gluconate. ATP + D-Gluconic acid <=> ADP + 6-Phospho-D-gluconate (R01737, EC 2.7.1.12). Catalysed by gluconokinase: HV782_022155.
  Formaldehyde => Formate. S-Formylglutathione + H2O <=> Formate + Glutathione (R00527, EC 3.1.2.12). Catalysed by S-formylglutathione hydrolase: fghA (HV782_006700).
  Formaldehyde => Formate. Formaldehyde + NAD+ + H2O <=> Formate + NADH + H+ (R00604, EC 1.2.1.46). Catalysed by glutathione-independent formaldehyde dehydrogenase: fdhA (HV782_026855).
  Formaldehyde => Formate. S-(Hydroxymethyl)glutathione + NAD+ <=> S-Formylglutathione + NADH + H+ (R06983, EC 1.1.1.284). Catalysed by S-(hydroxymethyl)glutathione dehydrogenase / alcohol dehydrogenase: HV782_006695.
  Formaldehyde => 5,10-Methylenetetrahydromethanopterin. 5,6,7,8-Tetrahydromethanopterin + Formaldehyde <=> 5,10-Methylenetetrahydromethanopterin + H2O (R08058, EC 4.2.1.147). Catalysed by 5,6,7,8-tetrahydromethanopterin hydro-lyase: fae (HV782_012460).
  Links beta-D-Glucose and D-Glucono-1,5-lactone. beta-D-Glucose + NAD+ <=> D-Glucono-1,5-lactone + NADH + H+ (R01520, EC 1.1.1.47). Catalysed by glucose 1-dehydrogenase: HV782_010380.
  Links beta-D-Glucose and D-Glucono-1,5-lactone. beta-D-Glucose + NADP+ <=> D-Glucono-1,5-lactone + NADPH + H+ (R01521, EC 1.1.1.47). Catalysed by glucose 1-dehydrogenase: HV782_010380.

Modules complete in this genome:
  Serine biosynthesis, glycerate-3P => serine (M00020)
  Cysteine biosynthesis, serine => cysteine (M00021)
  Citrate cycle, first carbon oxidation, oxaloacetate => 2-oxoglutarate (M00010)
  Citrate cycle, second carbon oxidation, 2-oxoglutarate => oxaloacetate (M00011)
  Glycolysis, core module involving three-carbon compounds (M00002)
  Pentose phosphate pathway (Pentose phosphate cycle) (M00004)
  PRPP biosynthesis, ribose-5P => PRPP (M00005)
  Pentose phosphate pathway, oxidative phase, glucose-6P => ribulose-5P (M00006)
  Pentose phosphate pathway, non-oxidative phase, fructose-6P => ribose-5P (M00007)
  Entner-Doudoroff pathway, glucose-6P => glyceraldehyde-3P + pyruvate (M00008)
  Citrate cycle (TCA cycle, Krebs cycle) (M00009)
  Glycine cleavage system (M00621)
  Pyruvate oxidation, pyruvate => acetyl-CoA (M00307)
  Methylcitrate cycle (M00982)
